oleate biosynthesis IV (anaerobic) in Oribacterium sinus F0268
Subsystem of Generated by homology with MetaCyc database (JunGeng/Microbiota-D3), a genome-scale metabolic model of Oribacterium sinus F0268. It holds 3 reactions and 1 gene.

reaction | equation | compartment | EC | gene rule | PMID
RXN-16620: (2E,5Z)-tetradeca-2,5-dienoyl-[acp] reductase | 2E-5Z-tetradeca-2-5-dienoyl-ACPs + NADH + H+ => 5Z-tetradec-5-enoyl-ACPs + NAD+ | system | 1.3.1.9 | WP_040649265.1 | -
RXN-16624: (2E,7Z)-hexadeca-2,7-dienoyl-[acp] | 2E-7Z-hexadeca-2-7-dienoyl-ACPs + NADH + H+ => 7Z-hexadec-7-enoyl-ACPs + NAD+ | system | 1.3.1.9 | WP_040649265.1 | -
RXN-16628: (2E,9Z)-octadeca-2,9-dienoyl-[acp] reductase | 2E-9Z-octadeca-2-9-dienoyl-ACPs + NADH + H+ => NAD+ + O-(S-(9Z)-octadecenoylpantetheine-4'-phosphoryl)-L-serine residue | system | 1.3.1.9 | WP_040649265.1 | -